Organism: Escherichia coli O103:H2 str. 12009
Category: Metabolite Pathway / Metabolic

Summary
Phospholipids are membrane components in E. coli. The major phospholipids of E. coli are phosphatidylethanolamine, phosphatidylglycerol, and cardiolipin. All phospholipids contain sn-glycerol-3-phosphate esterified with fatty acids at the sn-1 and sn-2 positions. The reaction starts from a glycerone phosphate (dihydroxyacetone phosphate) produced in glycolysis. The glycerone phosphate is transformed into an sn-glycerol 3-phosphate (glycerol 3 phosphate) by NADPH-driven glycerol-3-phosphate dehydrogenase. sn-Glycerol 3-phosphate is transformed to a 1-acyl-sn-glycerol 3-phosphate (lysophosphatidic acid). This can be achieved by an sn-glycerol-3-phosphate acyltransferase that interacts either with a long-chain acyl-CoA or with an acyl-[acp]. The 1-acyl-sn-glycerol 3-phosphate is transformed into a 1,2-diacyl-sn-glycerol 3-phosphate (phosphatidic acid) through a 1-acylglycerol-3-phosphate O-acyltransferase. This compound is then converted into a CPD-diacylglycerol through a CTP phosphatidate cytididyltransferase. CPD-diacylglycerol can be transformed either into an L-1-phosphatidylserine or an L-1-phosphatidylglycerol-phosphate through a phosphatidylserine synthase or a phosphatidylglycerophosphate synthase, respectively. The L-1-phosphatidylserine transforms into L-1-phosphatidylethanolamine through a phosphatidylserine decarboxylase. On the other hand, L-1-phosphatidylglycerol-phosphate gets transformed into an L-1-phosphatidyl-glycerol through a phosphatidylglycerophosphatase. These 2 products combine to produce a cardiolipin and an ethanolamine. The L-1 phosphatidyl-glycerol can also interact with cardiolipin synthase resulting in a glycerol and a cardiolipin.

References
PMID 8041620, PMID 9278503, PMID 16738553, PMID 10074094, PMID 6251087, PMID 6997313, PMID 1557036, PMID 2995358, PMID 2002065, PMID 9205837, PMID 3042771, PMID 7610040, PMID 3003065, PMID 8195097, PMID 9097040, PMID 2846511, PMID 8940025

Pathway: Phospholipid Biosynthesis CL(14:0/12:0/14:0/12:0) (SMP0580552)